Synthesis and degradation of ketone bodies in Helicobacter pylori Aklavik86
Subsystem of Path2Models BMID000000142440, a genome-scale metabolic model of Helicobacter pylori Aklavik86. It holds 2 reactions and 3 genes.
The model assigns no subsystems; reactions are grouped by the KEGG pathway of their KEGG reaction, so a group may be only a fragment of its pathway. Arrows are two-way because the pipeline did not curate directions.

1. succinyl-CoA:acetoacetate CoA-transferase (MNXR3946_i), EC 2.8.3.5
   acetoacetate + succinyl-CoA(5-) ⇌ acetoacetyl-CoA(4-) + succinate(2-)  (intracellular)
   Genes: HPAKL86_03640 or HPAKL86_03645

2. Acetyl-CoA:acetyl-CoA C-acetyltransferase (MNXR341_i), EC 2.3.1.16, 2.3.1.9
   CoA + acetoacetyl-CoA(4-) ⇌ 2 acetyl-CoA(4-)  (intracellular)
   Genes: HPAKL86_03635

Genes: HPAKL86_03635, HPAKL86_03640, HPAKL86_03645